One subsystem of EC_HMR_wBiomass (SysBioChalmers/EnzymeConstrained_humanModels), a genome-scale metabolic model of Homo sapiens: 19 reactions.
The model file names no subsystems; reactions are grouped by the subsystem or pathway that their identifiers have in BiGG, VMH, KEGG or MetaCyc, so a group may be only a fragment of its pathway.

1. HMR 2495
   (7Z,10Z,13Z,16Z,19Z)-docosapentaenoyl-CoA + H+ + NADPH + O2 => (4Z,7Z,10Z,13Z,16Z,19Z)-docosahexaenoyl-CoA + 2 H2O + NADP+  (cytosol)

2. HMR_2545
   5(S)-HEPE + H2O => 5(S)-HpEPE + 2 H+  (cytosol)

3. HMR_2549
   5(S)-HpEPE => H2O + leukotriene A5  (cytosol)

4. HMR_2550
   H2O + leukotriene A5 => 5,12-dihydroxy-(6E)-LTB5  (cytosol)

5. (reversible)
   H2O + leukotriene A5 => 5(S)-HpEPE  (cytosol)

6. (reversible)
   5(S)-HpEPE + 2 H+ => 5(S)-HEPE + H2O  (cytosol)

7. HMR 2558
   15(R)-HpEPE => 15(S)-HpEPE  (cytosol)

8. (reversible)
   15(S)-HpEPE + 2 H+ => 15(S)-HEPE + H2O  (cytosol)

9. HMR_2559
   15(S)-HEPE + H2O => 15(S)-HpEPE + 2 H+  (cytosol)

10. HMR 2560
   15(R)-HEPE + H2O => 15(R)-HpEPE + 2 H+  (cytosol)

11. (reversible)
   15(R)-HpEPE + 2 H+ => 15(R)-HEPE + H2O  (cytosol)

12. HMR_2567
   15(R)-HEPE + H2O => 15(R)-HpEPE + 2 H+  (nucleus)

13. (reversible)
   15(R)-HpEPE + 2 H+ => 15(R)-HEPE + H2O  (nucleus)

14. HMR 2571
   15(R)-HEPE + H2O => 15(R)-HpEPE + 2 H+  (endoplasmic reticulum)

15. (reversible)
   15(R)-HpEPE + 2 H+ => 15(R)-HEPE + H2O  (endoplasmic reticulum)

16. HMR_2577
   15(R)-HEPE + H2O => 15(R)-HpEPE + 2 H+  (peroxisome)

17. (reversible)
   15(R)-HpEPE + 2 H+ => 15(R)-HEPE + H2O  (peroxisome)

18. HMR_2587
   5,12,18R-TriHEPE => 5,6-epoxy,(18R)-HEPE + H2O  (cytosol)

19. (reversible)
   5,6-epoxy,(18R)-HEPE + H2O => 5,12,18R-TriHEPE  (cytosol)

Subsystem: Omega-3 fatty acid metabolism